Ascorbate and aldarate metabolism in [Clostridium] sp. CAG:921 (metagenomic species pangenome msp_1257)
Subsystem of Gut microbiome atlas model msp_1257, a genome-scale metabolic model of [Clostridium] sp. CAG:921 (metagenomic species pangenome msp_1257). It holds 4 reactions.
The model file names no subsystems; reactions are grouped by the subsystem or pathway that their identifiers have in BiGG, VMH, KEGG or MetaCyc, so a group may be only a fragment of its pathway.

1. 5-Dehydro-4-deoxy-D-glucarate tartronate-semialdehyde-lyase (rxn01990), EC 4.1.2.20
   5-Dehydro-4-deoxy-D-glucarate <=> Pyruvate + Tartronate semialdehyde  (cytosol)

2. rxn02346, EC 4.1.2.20
   Pyruvate + Tartronate semialdehyde <=> 2-Dehydro-3-deoxy-D-glucarate  (cytosol)

3. D-Glucuronolactone:NAD+ oxidoreductase (rxn02122), EC 1.2.1.3
   2 H2O + NAD + Glucurone => NADH + 3 H+ + D-Glucarate  (cytosol)

4. rxn07489, EC 3.1.3.-
   H2O + L-Galactose 1-phosphate => Phosphate + H+ + L-Galactose  (cytosol)